A KEGG organism pathway
Organism: Azospirillum thermophilum (Prokaryotes > Bacteria > Alphaproteobacteria > Azospirillum) (part 1 of 2)
Projected from a reference pathway through KEGG orthologs, so not all of it need apply to this organism.

Reaction sequence 1:
(1) D-Fructose 6-phosphate + D-Glyceraldehyde 3-phosphate <=> D-Erythrose 4-phosphate + D-Xylulose 5-phosphate (R01067, EC 2.2.1.1). Catalysed by transketolase: tkt (DEW08_04570).
(2) D-Erythrose 4-phosphate + D-Fructose 6-phosphate <=> Sedoheptulose 7-phosphate + D-Glyceraldehyde 3-phosphate. Sedoheptulose 7-phosphate + D-Glyceraldehyde 3-phosphate <=> D-Erythrose 4-phosphate + D-Fructose 6-phosphate (R08575, EC 2.2.1.2). Catalysed by transaldolase: fsa (DEW08_15500).
(3) Sedoheptulose 7-phosphate + D-Glyceraldehyde 3-phosphate <=> D-Ribose 5-phosphate + D-Xylulose 5-phosphate (R01641, EC 2.2.1.1). Catalysed by transketolase: tkt.
(4) D-Xylulose 5-phosphate <=> D-Ribulose 5-phosphate. D-Ribulose 5-phosphate <=> D-Xylulose 5-phosphate (R01529, EC 5.1.3.1). Catalysed by ribulose-phosphate 3-epimerase: DEW08_13260.
(5) D-Ribulose 5-phosphate <=> D-Ribose 5-phosphate. D-Ribose 5-phosphate <=> D-Ribulose 5-phosphate (R01056, EC 5.3.1.6). Catalysed by ribose 5-phosphate isomerase B: rpiB (DEW08_15775).

Reaction sequence 2:
(1) Nitrate <=> Nitrite. Nitrite + Acceptor + H2O <=> Nitrate + Reduced acceptor (R00798, EC 1.7.99.-). Catalysed by assimilatory nitrate reductase catalytic subunit: DEW08_00700; nitrate reductase (cytochrome): DEW08_20310, DEW08_26360, DEW08_28395; nitrate reductase (cytochrome), electron transfer subunit: DEW08_20315, DEW08_26345.
Alternative to step 1: Nitrate => Nitrite. 2 Ferrocytochrome + Nitrate <=> 2 Ferricytochrome + Nitrite + H2O (R03071, EC 1.9.6.1). Catalysed by nitrate reductase (cytochrome): DEW08_20310, DEW08_26360, DEW08_28395.
(2) Nitrite <=> Nitric oxide. Nitric oxide + H2O + Ferricytochrome c <=> Nitrite + Ferrocytochrome c + H+ (R00783, EC 1.7.2.1). Catalysed by nitrite reductase (NO-forming): nirK (DEW08_03110); nitrite reductase (NO-forming) / hydroxylamine reductase: DEW08_18390. Alternatively: Nitric oxide + H2O + Oxidized azurin <=> Nitrite + Reduced azurin + H+ (R00785, EC 1.7.2.1). Catalysed by nitrite reductase (NO-forming): nirK; nitrite reductase (NO-forming) / hydroxylamine reductase: DEW08_18390.
(3) Nitric oxide <=> Nitrous oxide. 2 Nitric oxide + 2 Ferrocytochrome c + 2 H+ <=> Nitrous oxide + 2 Ferricytochrome c + H2O (R00294, EC 1.7.2.5). Catalysed by nitric oxide reductase subunit B: DEW08_03085, DEW08_26390.
(4) Nitrous oxide <=> Nitrogen. Nitrogen + 2 Ferricytochrome c + H2O <=> Nitrous oxide + 2 Ferrocytochrome c + 2 H+ (R02804, EC 1.7.2.4). Catalysed by nitrous-oxide reductase: DEW08_21510.

Reaction sequence 3:
(1) D-Galacturonate <=> D-Tagaturonate (R01983, EC 5.3.1.12). Catalysed by glucuronate isomerase: DEW08_26625.
(2) D-Tagaturonate <=> D-Altronate. D-Altronate + NAD+ <=> D-Tagaturonate + NADH + H+ (R02555, EC 1.1.1.58). Catalysed by tagaturonate reductase: DEW08_20200, DEW08_27770.
(3) D-Altronate <=> 2-Dehydro-3-deoxy-D-gluconate. D-Altronate <=> 2-Dehydro-3-deoxy-D-gluconate + H2O (R01540, EC 4.2.1.7). Catalysed by altronate hydrolase: DEW08_20195.
(4) 2-Dehydro-3-deoxy-D-gluconate <=> 2-Dehydro-3-deoxy-6-phospho-D-gluconate. ATP + 2-Dehydro-3-deoxy-D-gluconate <=> ADP + 2-Dehydro-3-deoxy-6-phospho-D-gluconate (R01541, EC 2.7.1.45). Catalysed by 2-dehydro-3-deoxygluconokinase: DEW08_23785, DEW08_27195.
(5) 2-Dehydro-3-deoxy-6-phospho-D-gluconate <=> Pyruvate + D-Glyceraldehyde 3-phosphate. 2-Dehydro-3-deoxy-6-phospho-D-gluconate <=> D-Glyceraldehyde 3-phosphate + Pyruvate (R05605, EC 4.1.2.14). Catalysed by 2-dehydro-3-deoxyphosphogluconate aldolase / (4S)-4-hydroxy-2-oxoglutarate aldolase: DEW08_23770, DEW08_27205.

Reaction sequence 4:
(1) beta-D-Glucose 6-phosphate <=> D-Glucono-1,5-lactone 6-phosphate. beta-D-Glucose 6-phosphate + NADP+ <=> D-Glucono-1,5-lactone 6-phosphate + NADPH + H+ (R02736, EC 1.1.1.363, 1.1.1.49). Catalysed by glucose-6-phosphate 1-dehydrogenase: zwf (DEW08_20530).
(2) D-Glucono-1,5-lactone 6-phosphate <=> 6-Phospho-D-gluconate. D-Glucono-1,5-lactone 6-phosphate + H2O <=> 6-Phospho-D-gluconate (R02035, EC 3.1.1.31). Catalysed by 6-phosphogluconolactonase: pgl (DEW08_20525); 6-phosphogluconolactonase: DEW08_24490.
(3) 6-Phospho-D-gluconate <=> 2-Dehydro-3-deoxy-6-phospho-D-gluconate. 6-Phospho-D-gluconate <=> 2-Dehydro-3-deoxy-6-phospho-D-gluconate + H2O (R02036, EC 4.2.1.12). Catalysed by phosphogluconate dehydratase: DEW08_27115.
(4) 2-Dehydro-3-deoxy-6-phospho-D-gluconate <=> D-Glyceraldehyde 3-phosphate + Pyruvate. Reaction R05605 (DEW08_23770, DEW08_27205), as in step 5 of reaction sequence 3.

Reaction sequence 5:
(1) Nitrate <=> Nitrite. Reaction R00798 (DEW08_00700, DEW08_20310, DEW08_26360, DEW08_28395, DEW08_20315, DEW08_26345), as in step 1 of reaction sequence 2.
(2) Nitrite <=> Ammonia. Ammonia + 3 NAD+ + 2 H2O <=> Nitrite + 3 NADH + 3 H+ (R00787, EC 1.7.1.4). Catalysed by nitrite reductase [NAD(P)H] small subunit: nirD (DEW08_00705); nitrite reductase [NAD(P)H] large subunit: DEW08_00710. Alternatively: Ammonia + 3 NADP+ + 2 H2O <=> Nitrite + 3 NADPH + 3 H+ (R00789, EC 1.7.1.4). Catalysed by nitrite reductase [NAD(P)H] small subunit: nirD; nitrite reductase [NAD(P)H] large subunit: DEW08_00710.

Reaction sequence 6:
(1) Acetyl-CoA <=> Acetyl phosphate. Acetyl-CoA + Orthophosphate <=> CoA + Acetyl phosphate (R00230, EC 2.3.1.8). Catalysed by phosphate acetyltransferase: DEW08_09630, DEW08_27170.
(2) Acetyl phosphate <=> Acetate. ATP + Acetate <=> ADP + Acetyl phosphate (R00315, EC 2.7.2.1). Catalysed by acetate kinase: DEW08_09635, DEW08_27175.

Reaction sequence 7:
(1) Phosphoenolpyruvate + CO2 <=> Oxaloacetate. Orthophosphate + Oxaloacetate <=> H2O + Phosphoenolpyruvate + CO2 (R00345, EC 4.1.1.31). Catalysed by phosphoenolpyruvate carboxylase: DEW08_03965.
(2) Oxaloacetate <=> (S)-Malate. (S)-Malate + NAD+ <=> Oxaloacetate + NADH + H+ (R00342, EC 1.1.1.37). Catalysed by malate dehydrogenase: mdh (DEW08_16505).

Reaction sequence 8 (genes listed for only part of it):
(1) CO2 + D-Ribulose 1,5-bisphosphate <=> 3-Phospho-D-glycerate. Reaction R00024. No gene is listed for this step.
(2) 3-Phospho-D-glycerate <=> 3-Phospho-D-glyceroyl phosphate. ATP + 3-Phospho-D-glycerate <=> ADP + 3-Phospho-D-glyceroyl phosphate (R01512, EC 2.7.2.3). Catalysed by phosphoglycerate kinase: pgk (DEW08_15565).
(3) 3-Phospho-D-glyceroyl phosphate <=> D-Glyceraldehyde 3-phosphate. D-Glyceraldehyde 3-phosphate + Orthophosphate + NAD+ <=> 3-Phospho-D-glyceroyl phosphate + NADH + H+ (R01061, EC 1.2.1.12). Catalysed by glyceraldehyde 3-phosphate dehydrogenase (phosphorylating): gap (DEW08_04575), gap (DEW08_27145), gap (DEW08_27185).
(4) D-Glyceraldehyde 3-phosphate <=> Glycerone phosphate. Reaction R01015. No gene is listed for this step.
(5) D-Glyceraldehyde 3-phosphate + Glycerone phosphate <=> D-Fructose 1,6-bisphosphate. D-Fructose 1,6-bisphosphate <=> Glycerone phosphate + D-Glyceraldehyde 3-phosphate (R01068, EC 4.1.2.13). Catalysed by fructose-bisphosphate aldolase, class II: DEW08_00535; fructose-bisphosphate aldolase, class I: DEW08_04600, DEW08_27545.
(6) D-Fructose 1,6-bisphosphate <=> D-Fructose 6-phosphate. D-Fructose 1,6-bisphosphate + H2O <=> D-Fructose 6-phosphate + Orthophosphate (R00762, EC 3.1.3.11). Catalysed by fructose-1,6-bisphosphatase II / sedoheptulose-1,7-bisphosphatase: glpX (DEW08_14205).
(7) D-Fructose 6-phosphate + D-Glyceraldehyde 3-phosphate <=> D-Erythrose 4-phosphate + D-Xylulose 5-phosphate. Reaction R01067 (tkt), as in step 1 of reaction sequence 1.
(8) D-Erythrose 4-phosphate + Glycerone phosphate <=> Sedoheptulose 1,7-bisphosphate. Sedoheptulose 1,7-bisphosphate <=> Glycerone phosphate + D-Erythrose 4-phosphate (R01829, EC 4.1.2.13). Catalysed by fructose-bisphosphate aldolase, class II: DEW08_00535; fructose-bisphosphate aldolase, class I: DEW08_04600, DEW08_27545.
(9) From the product of step 7: D-Erythrose 4-phosphate + D-Fructose 6-phosphate <=> Sedoheptulose 7-phosphate + D-Glyceraldehyde 3-phosphate. Reaction R08575 (fsa), as in step 2 of reaction sequence 1.
(10) From the product of step 8: Sedoheptulose 1,7-bisphosphate <=> Sedoheptulose 7-phosphate. Sedoheptulose 1,7-bisphosphate + H2O <=> Sedoheptulose 7-phosphate + Orthophosphate (R01845, EC 3.1.3.11, 3.1.3.37). Catalysed by fructose-1,6-bisphosphatase II / sedoheptulose-1,7-bisphosphatase: glpX.
(11) Sedoheptulose 7-phosphate + D-Glyceraldehyde 3-phosphate <=> D-Ribose 5-phosphate + D-Xylulose 5-phosphate. Reaction R01641 (tkt), as in step 3 of reaction sequence 1.
(12) D-Ribose 5-phosphate <=> D-Ribulose 5-phosphate. Reaction R01056 (rpiB), as in step 5 of reaction sequence 1.
(13) From the product of step 11: D-Xylulose 5-phosphate <=> D-Ribulose 5-phosphate. Reaction R01529 (DEW08_13260), as in step 4 of reaction sequence 1.
(14) D-Ribulose 5-phosphate <=> D-Ribulose 1,5-bisphosphate. Reaction R01523. No gene is listed for this step.

Reaction sequence 9 (genes listed for only part of it):
(1) beta-D-Glucose 6-phosphate <=> D-Glucono-1,5-lactone 6-phosphate. Reaction R02736 (zwf), as in step 1 of reaction sequence 4. Alternatively: beta-D-Glucose 6-phosphate + NAD+ <=> D-Glucono-1,5-lactone 6-phosphate + NADH + H+ (R10907, EC 1.1.1.363). Catalysed by glucose-6-phosphate 1-dehydrogenase: zwf.
(2) D-Glucono-1,5-lactone 6-phosphate <=> 6-Phospho-D-gluconate. Reaction R02035 (pgl, DEW08_24490), as in step 2 of reaction sequence 4.
(3) 6-Phospho-D-gluconate <=> D-Ribulose 5-phosphate. Reaction R01528 or R10221. No gene is listed for this step.
(4) D-Ribulose 5-phosphate <=> D-Xylulose 5-phosphate. Reaction R01529 (DEW08_13260), as in step 4 of reaction sequence 1.
(5) From the product of step 3: D-Ribulose 5-phosphate <=> D-Ribose 5-phosphate. Reaction R01056 (rpiB), as in step 5 of reaction sequence 1.
(6) D-Ribose 5-phosphate + D-Xylulose 5-phosphate <=> Sedoheptulose 7-phosphate + D-Glyceraldehyde 3-phosphate. Reaction R01641 (tkt), as in step 3 of reaction sequence 1.
(7) Sedoheptulose 7-phosphate + D-Glyceraldehyde 3-phosphate <=> D-Erythrose 4-phosphate + D-Fructose 6-phosphate. Reaction R08575 (fsa), as in step 2 of reaction sequence 1.
(8) D-Erythrose 4-phosphate + D-Xylulose 5-phosphate <=> D-Fructose 6-phosphate + D-Glyceraldehyde 3-phosphate. Reaction R01067 (tkt), as in step 1 of reaction sequence 1.
(9) D-Fructose 6-phosphate <=> alpha-D-Glucose 6-phosphate. alpha-D-Glucose 6-phosphate <=> D-Fructose 6-phosphate (R13199, EC 5.3.1.9). Catalysed by glucose-6-phosphate isomerase: DEW08_10850.
(10) alpha-D-Glucose 6-phosphate <=> beta-D-Glucose 6-phosphate (R02739, EC 5.3.1.9). Catalysed by glucose-6-phosphate isomerase: DEW08_10850.

Reaction sequence 10 (genes listed for only part of it):
(1) Acetyl-CoA <=> Pyruvate. 2 Reduced ferredoxin + Acetyl-CoA + CO2 + 2 H+ <=> 2 Oxidized ferredoxin + Pyruvate + CoA (R01196, EC 1.2.7.11). Catalysed by 2-oxoglutarate/2-oxoacid ferredoxin oxidoreductase subunit alpha: DEW08_17560; 2-oxoglutarate/2-oxoacid ferredoxin oxidoreductase subunit beta: DEW08_17565.
(2) Pyruvate <=> Phosphoenolpyruvate. Reaction R00199 or R00206. No gene is listed for this step.
(3) Phosphoenolpyruvate <=> Oxaloacetate. Reaction R00345 (DEW08_03965), as in step 1 of reaction sequence 7.
(4) Oxaloacetate <=> (S)-Malate. Reaction R00342 (mdh), as in step 2 of reaction sequence 7.
(5) (S)-Malate <=> Fumarate. (S)-Malate <=> Fumarate + H2O (R01082, EC 4.2.1.2). Catalysed by fumarate hydratase, class I: DEW08_24060; fumarate hydratase, class II: fumC (DEW08_13560).
(6) Fumarate <=> Succinate. Quinone + Succinate <=> Hydroquinone + Fumarate (R02164, EC 1.3.5.1). Catalysed by succinate dehydrogenase flavoprotein subunit: DEW08_16415; succinate dehydrogenase iron-sulfur subunit: DEW08_16410; succinate dehydrogenase cytochrome b subunit: sdhC (DEW08_16425); succinate dehydrogenase membrane anchor subunit: sdhD (DEW08_16420).
(7) Succinate <=> Succinyl-CoA. ATP + Succinate + CoA <=> ADP + Orthophosphate + Succinyl-CoA (R00405, EC 6.2.1.5). Catalysed by succinyl-CoA synthetase alpha subunit: DEW08_16515, DEW08_18505; succinyl-CoA synthetase beta subunit: DEW08_16510, DEW08_18510.
(8) Succinyl-CoA <=> 2-Oxoglutarate. 2 Reduced ferredoxin + Succinyl-CoA + CO2 + 2 H+ <=> 2 Oxidized ferredoxin + 2-Oxoglutarate + CoA (R01197, EC 1.2.7.11, 1.2.7.3). Catalysed by 2-oxoglutarate/2-oxoacid ferredoxin oxidoreductase subunit alpha: DEW08_17560; 2-oxoglutarate/2-oxoacid ferredoxin oxidoreductase subunit beta: DEW08_17565.
(9) 2-Oxoglutarate <=> Isocitrate. Isocitrate + NADP+ <=> 2-Oxoglutarate + CO2 + NADPH + H+ (R00267, EC 1.1.1.42). Catalysed by isocitrate dehydrogenase: DEW08_08075, DEW08_14505, DEW08_14540.
(10) Isocitrate <=> cis-Aconitate. Isocitrate <=> cis-Aconitate + H2O (R01900, EC 4.2.1.3). Catalysed by aconitate hydratase 2 / 2-methylisocitrate dehydratase: acnB (DEW08_02995); aconitate hydratase A / 2-methylisocitrate dehydratase: acnA (DEW08_17420).
(11) cis-Aconitate <=> Citrate. Citrate <=> cis-Aconitate + H2O (R01325, EC 4.2.1.3). Catalysed by aconitate hydratase 2 / 2-methylisocitrate dehydratase: acnB; aconitate hydratase A / 2-methylisocitrate dehydratase: acnA.
(12) Citrate <=> (3S)-Citryl-CoA. Reaction R01322. No gene is listed for this step.
(13) (3S)-Citryl-CoA <=> Oxaloacetate + Acetyl-CoA. Reaction R00354. No gene is listed for this step.

Reaction sequence 11 (genes listed for only part of it):
(1) L-Lysine <=> 5-Aminopentanamide. Reaction R00449. No gene is listed for this step.
(2) 5-Aminopentanamide <=> 5-Aminopentanoate. 5-Aminopentanamide + H2O <=> 5-Aminopentanoate + Ammonia (R02273, EC 3.5.1.30). Catalysed by 5-aminopentanamidase: DEW08_03240.
(3) 5-Aminopentanoate <=> 5-Oxopentanoate. 5-Aminopentanoate + 2-Oxoglutarate <=> 5-Oxopentanoate + L-Glutamate (R02274, EC 2.6.1.48). Catalysed by 4-aminobutyrate aminotransferase / (S)-3-amino-2-methylpropionate transaminase / 5-aminovalerate transaminase: gabT (DEW08_22760).
(4) 5-Oxopentanoate <=> Glutarate. 5-Oxopentanoate + NAD+ + H2O <=> Glutarate + NADH + H+ (R02401, EC 1.2.1.20). Catalysed by succinate-semialdehyde dehydrogenase / glutarate-semialdehyde dehydrogenase: DEW08_22755.
(5) Glutarate + 2-Oxoglutarate <=> (S)-2-Hydroxyglutarate + Succinate. Reaction R12216. No gene is listed for this step.
(6) (S)-2-Hydroxyglutarate <=> 2-Oxoglutarate. Reaction R12217. No gene is listed for this step.
(7) From the product of step 4: Glutarate <=> Glutaryl-CoA. Glutarate + Succinyl-CoA <=> Glutaryl-CoA + Succinate (R13035, EC 2.8.3.-). Catalysed by glutaryl-CoA transferase: DEW08_18595.
(8) Glutaryl-CoA <=> Crotonoyl-CoA. Glutaryl-CoA + Electron-transferring flavoprotein <=> Crotonoyl-CoA + Reduced electron-transferring flavoprotein + CO2 (R02488, EC 1.3.8.6). Catalysed by glutaryl-CoA dehydrogenase: DEW08_28975.
(9) Crotonoyl-CoA <=> (S)-3-Hydroxybutanoyl-CoA. (S)-3-Hydroxybutanoyl-CoA <=> Crotonoyl-CoA + H2O (R03026, EC 4.2.1.17). Catalysed by enoyl-CoA hydratase: DEW08_05715, DEW08_06075.
(10) (S)-3-Hydroxybutanoyl-CoA <=> Acetoacetyl-CoA. (S)-3-Hydroxybutanoyl-CoA + NAD+ <=> Acetoacetyl-CoA + NADH + H+ (R01975, EC 1.1.1.35). Catalysed by 3-hydroxyacyl-CoA dehydrogenase: DEW08_05615, DEW08_22830.
(11) Acetoacetyl-CoA <=> Acetyl-CoA. 2 Acetyl-CoA <=> CoA + Acetoacetyl-CoA (R00238, EC 2.3.1.16, 2.3.1.9). Catalysed by acetyl-CoA C-acetyltransferase: DEW08_02735, DEW08_03580, DEW08_05620, DEW08_10930, DEW08_19675, DEW08_28615.

Reaction sequence 12 (genes listed for only part of it):
(1) Acetyl-CoA <=> Acetoacetyl-CoA. Reaction R00238 (DEW08_02735, DEW08_03580, DEW08_05620, DEW08_10930, DEW08_19675, DEW08_28615), as in step 11 of reaction sequence 11.
(2) Acetoacetyl-CoA <=> (R)-3-Hydroxybutanoyl-CoA. (R)-3-Hydroxybutanoyl-CoA + NADP+ <=> Acetoacetyl-CoA + NADPH + H+ (R01977, EC 1.1.1.36). Catalysed by acetoacetyl-CoA reductase: DEW08_10935.
(3) (R)-3-Hydroxybutanoyl-CoA <=> Crotonoyl-CoA. (R)-3-Hydroxybutanoyl-CoA <=> Crotonoyl-CoA + H2O (R03027, EC 4.2.1.55). Catalysed by 3-hydroxybutyryl-CoA dehydratase: DEW08_09530.
(4) Crotonoyl-CoA <=> (2S)-Ethylmalonyl-CoA. Reaction R09291. No gene is listed for this step.
(5) (2S)-Ethylmalonyl-CoA <=> (2R)-Ethylmalonyl-CoA (R09979, EC 5.1.99.1). Catalysed by methylmalonyl-CoA/ethylmalonyl-CoA epimerase: mce (DEW08_18500).
(6) (2R)-Ethylmalonyl-CoA <=> (2S)-Methylsuccinyl-CoA. Reaction R09292. No gene is listed for this step.
(7) (2S)-Methylsuccinyl-CoA <=> 2-Methylfumaryl-CoA. Reaction R09293. No gene is listed for this step.
(8) 2-Methylfumaryl-CoA <=> L-erythro-3-Methylmalyl-CoA. Reaction R05076. No gene is listed for this step.
(9) L-erythro-3-Methylmalyl-CoA <=> Propanoyl-CoA + Glyoxylate. Reaction R00934. No gene is listed for this step.
(10) Glyoxylate <=> L-Malyl-CoA. Reaction R00473. No gene is listed for this step.
(11) L-Malyl-CoA <=> (S)-Malate. Reaction R10612. No gene is listed for this step.
(12) From the product of step 9: Propanoyl-CoA <=> (S)-Methylmalonyl-CoA. ATP + Propanoyl-CoA + HCO3- <=> ADP + Orthophosphate + (S)-Methylmalonyl-CoA (R01859, EC 6.4.1.3). Catalysed by propionyl-CoA carboxylase alpha subunit: DEW08_21795; propionyl-CoA carboxylase beta subunit: DEW08_21800.
(13) (S)-Methylmalonyl-CoA <=> (R)-Methylmalonyl-CoA. (R)-Methylmalonyl-CoA <=> (S)-Methylmalonyl-CoA (R02765, EC 5.1.99.1). Catalysed by methylmalonyl-CoA/ethylmalonyl-CoA epimerase: mce.
(14) (R)-Methylmalonyl-CoA <=> Succinyl-CoA (R00833, EC 5.4.99.2). Catalysed by methylmalonyl-CoA mutase: DEW08_21785.

Reaction sequence 13 (genes listed for only part of it):
(1) Phenylacetic acid <=> Phenylacetyl-CoA. ATP + Phenylacetic acid + CoA <=> AMP + Diphosphate + Phenylacetyl-CoA (R02539, EC 6.2.1.30). Catalysed by phenylacetate-CoA ligase: paaF (DEW08_02445), DEW08_24210.
(2) Phenylacetyl-CoA <=> 2-(1,2-Epoxy-1,2-dihydrophenyl)acetyl-CoA. Phenylacetyl-CoA + Oxygen + NADPH + H+ <=> 2-(1,2-Epoxy-1,2-dihydrophenyl)acetyl-CoA + H2O + NADP+ (R09838, EC 1.14.13.149). Catalysed by ring-1,2-phenylacetyl-CoA epoxidase subunit PaaC: paaI (DEW08_02480); ring-1,2-phenylacetyl-CoA epoxidase subunit PaaD: paaJ (DEW08_02475); ring-1,2-phenylacetyl-CoA epoxidase subunit PaaE: paaK (DEW08_02470).
(3) 2-(1,2-Epoxy-1,2-dihydrophenyl)acetyl-CoA <=> 2-Oxepin-2(3H)-ylideneacetyl-CoA (R09837, EC 5.3.3.18). Catalysed by 2-(1,2-epoxy-1,2-dihydrophenyl)acetyl-CoA isomerase: DEW08_02460, DEW08_19680.
(4) 2-Oxepin-2(3H)-ylideneacetyl-CoA <=> 3-Oxo-5,6-dehydrosuberyl-CoA semialdehyde. Reaction R09836. No gene is listed for this step.
(5) 3-Oxo-5,6-dehydrosuberyl-CoA semialdehyde <=> 3-Oxo-5,6-dehydrosuberyl-CoA. Reaction R09820. No gene is listed for this step.
(6) 3-Oxo-5,6-dehydrosuberyl-CoA <=> 5-Carboxy-2-pentenoyl-CoA. 3-Oxo-5,6-dehydrosuberyl-CoA + CoA <=> 5-Carboxy-2-pentenoyl-CoA + Acetyl-CoA (R09839, EC 2.3.1.223). Catalysed by 2-(1,2-epoxy-1,2-dihydrophenyl)acetyl-CoA isomerase: DEW08_02460, DEW08_19680.
(7) 5-Carboxy-2-pentenoyl-CoA <=> (3S)-3-Hydroxyadipyl-CoA. 5-Carboxy-2-pentenoyl-CoA + H2O <=> (3S)-3-Hydroxyadipyl-CoA (R06942, EC 4.2.1.17). Catalysed by enoyl-CoA hydratase: DEW08_05715, DEW08_06075.
(8) (3S)-3-Hydroxyadipyl-CoA <=> 3-Oxoadipyl-CoA. (3S)-3-Hydroxyadipyl-CoA + NAD+ <=> 3-Oxoadipyl-CoA + NADH + H+ (R06941, EC 1.1.1.157). Catalysed by 3-hydroxybutyryl-CoA dehydrogenase: paaC (DEW08_02455), DEW08_05720, DEW08_19785, DEW08_23335, DEW08_27840.
(9) 3-Oxoadipyl-CoA <=> Succinyl-CoA. Succinyl-CoA + Acetyl-CoA <=> CoA + 3-Oxoadipyl-CoA (R00829, EC 2.3.1.16, 2.3.1.174). Catalysed by acetyl-CoA acyltransferase: DEW08_05620; 3-oxoadipyl-CoA thiolase: pcaF (DEW08_28270).

Reaction sequence 14 (genes listed for only part of it):
(1) Glycine <=> L-Serine. 5,10-Methylenetetrahydrofolate + Glycine + H2O <=> Tetrahydrofolate + L-Serine (R00945, EC 2.1.2.1). Catalysed by glycine hydroxymethyltransferase: glyA (DEW08_15770).
(2) L-Serine <=> Hydroxypyruvate. Reaction R00588. No gene is listed for this step.
(3) Hydroxypyruvate <=> D-Glycerate. D-Glycerate + NAD+ <=> Hydroxypyruvate + NADH + H+ (R01388, EC 1.1.1.26). Catalysed by glyoxylate reductase: DEW08_06970.
(4) D-Glycerate <=> 2-Phospho-D-glycerate. D-Glycerate + ATP <=> 2-Phospho-D-glycerate + ADP (R08572, EC 2.7.1.165). Catalysed by glycerate 2-kinase: DEW08_11260.
(5) 2-Phospho-D-glycerate <=> Phosphoenolpyruvate. 2-Phospho-D-glycerate <=> Phosphoenolpyruvate + H2O (R00658, EC 4.2.1.11). Catalysed by enolase 1/2/3: DEW08_01950.
(6) Phosphoenolpyruvate <=> Oxaloacetate. Reaction R00345 (DEW08_03965), as in step 1 of reaction sequence 7.
(7) Oxaloacetate <=> (S)-Malate. Reaction R00342 (mdh), as in step 2 of reaction sequence 7.
(8) (S)-Malate <=> L-Malyl-CoA. Reaction R01256. No gene is listed for this step.
(9) L-Malyl-CoA <=> Glyoxylate. Reaction R00473. No gene is listed for this step.
(10) Glyoxylate <=> Glycine. Reaction R00588. No gene is listed for this step.

Reaction sequence 15:
(1) Sulfate <=> Adenylyl sulfate. ATP + Sulfate <=> Diphosphate + Adenylyl sulfate (R00529, EC 2.7.7.4). Catalysed by bifunctional enzyme CysN/CysC: cysC (DEW08_13305), cysC (DEW08_30165); sulfate adenylyltransferase subunit 2: DEW08_13310, DEW08_30170.
(2) Adenylyl sulfate <=> 3'-Phosphoadenylyl sulfate. ATP + Adenylyl sulfate <=> ADP + 3'-Phosphoadenylyl sulfate (R00509, EC 2.7.1.25). Catalysed by bifunctional enzyme CysN/CysC: cysC.
(3) 3'-Phosphoadenylyl sulfate <=> Sulfite. Thioredoxin + 3'-Phosphoadenylyl sulfate <=> Thioredoxin disulfide + Sulfite + Adenosine 3',5'-bisphosphate (R02021, EC 1.8.4.8). Catalysed by phosphoadenosine phosphosulfate reductase: DEW08_13315.
(4) Sulfite <=> Hydrogen sulfide. Hydrogen sulfide + 3 NADP+ + 3 H2O <=> Sulfite + 3 NADPH + 3 H+ (R00858, EC 1.8.1.2). Catalysed by sulfite reductase (NADPH) hemoprotein beta-component: DEW08_13330.

Reaction sequence 16 (genes listed for only part of it):
(1) S,S-Dimethyl-beta-propiothetin <=> 3-(Methylthio)propanoate. Reaction R10333. No gene is listed for this step.
(2) 3-(Methylthio)propanoate <=> 3-(Methylthio)propanoyl-CoA. ATP + 3-(Methylthio)propanoate + CoA <=> AMP + Diphosphate + 3-(Methylthio)propanoyl-CoA (R10820, EC 6.2.1.44). Catalysed by 3-(methylthio)propionyl---CoA ligase: DEW08_01795, DEW08_04810, DEW08_26595.
(3) 3-(Methylthio)propanoyl-CoA <=> 3-(Methylthio)acryloyl-CoA. 3-(Methylthio)propanoyl-CoA + Acceptor <=> 3-(Methylthio)acryloyl-CoA + Reduced acceptor (R11130, EC 1.3.99.41). Catalysed by 3-(methylsulfanyl)propanoyl-CoA dehydrogenase: DEW08_09685, DEW08_26610.
(4) 3-(Methylthio)acryloyl-CoA <=> Methanethiol + Acetaldehyde. Reaction R10936. No gene is listed for this step.

Further reactions:
Acetyl-CoA <=> Malonyl-CoA. ATP + Acetyl-CoA + HCO3- <=> ADP + Orthophosphate + Malonyl-CoA (R00742, EC 6.4.1.2). Catalysed by acetyl-CoA carboxylase, biotin carboxylase subunit: accC (DEW08_11145), DEW08_25635; acetyl-CoA carboxylase carboxyl transferase subunit alpha: DEW08_08705; acetyl-CoA carboxylase carboxyl transferase subunit beta: DEW08_07910; acetyl-CoA carboxylase biotin carboxyl carrier protein: accB (DEW08_11140), DEW08_25640.
3-Hydroxypropanoate <=> 3-Hydroxypropionyl-CoA. 3-Hydroxypropionyl-CoA + Diphosphate + AMP <=> 3-Hydroxypropanoate + CoA + ATP (R09286, EC 6.2.1.36). Catalysed by acrylyl-CoA reductase (NADPH) / 3-hydroxypropionyl-CoA dehydratase / 3-hydroxypropionyl-CoA synthetase: DEW08_10205.
3-Hydroxypropionyl-CoA <=> Propenoyl-CoA. 3-Hydroxypropionyl-CoA <=> Propenoyl-CoA + H2O (R03045, EC 4.2.1.116, 4.2.1.17). Catalysed by enoyl-CoA hydratase: DEW08_05715, DEW08_06075; acrylyl-CoA reductase (NADPH) / 3-hydroxypropionyl-CoA dehydratase / 3-hydroxypropionyl-CoA synthetase: DEW08_10205.
Propenoyl-CoA <=> Propanoyl-CoA. Propanoyl-CoA + NADP+ <=> Propenoyl-CoA + NADPH + H+ (R00919, EC 1.3.1.84). Catalysed by acrylyl-CoA reductase (NADPH) / 3-hydroxypropionyl-CoA dehydratase / 3-hydroxypropionyl-CoA synthetase: DEW08_10205.
2-Hydroxy-2,4-pentadienoate <=> 4-Hydroxy-2-oxopentanoate. 2-Hydroxy-2,4-pentadienoate + H2O <=> 4-Hydroxy-2-oxopentanoate (R02601, EC 4.2.1.80). Catalysed by 2-keto-4-pentenoate hydratase: DEW08_19545, DEW08_25335.
Acetaldehyde <=> Acetyl-CoA. Acetaldehyde + CoA + NAD+ <=> Acetyl-CoA + NADH + H+ (R00228, EC 1.2.1.10). Catalysed by acetaldehyde dehydrogenase / alcohol dehydrogenase: DEW08_05745.
Oxaloacetate + Acetyl-CoA <=> Citrate. Citrate + CoA <=> Acetyl-CoA + H2O + Oxaloacetate (R00351, EC 2.3.3.1). Catalysed by citrate synthase: gltA (DEW08_00670), gltA (DEW08_05875), DEW08_22215.
Isocitrate <=> Oxalosuccinate. Isocitrate + NADP+ <=> Oxalosuccinate + NADPH + H+ (R01899, EC 1.1.1.42). Catalysed by isocitrate dehydrogenase: DEW08_08075, DEW08_14505, DEW08_14540.
Oxalosuccinate <=> 2-Oxoglutarate. Oxalosuccinate <=> 2-Oxoglutarate + CO2 (R00268, EC 1.1.1.42). Catalysed by isocitrate dehydrogenase: DEW08_08075, DEW08_14505, DEW08_14540.
2-Oxoglutarate <=> L-Glutamate. L-Glutamate + NADP+ + H2O <=> 2-Oxoglutarate + Ammonia + NADPH + H+ (R00248, EC 1.4.1.13). Catalysed by glutamate synthase (NADPH) small chain: DEW08_07990.
L-Pipecolate <=> (S)-2,3,4,5-Tetrahydropyridine-2-carboxylate. (S)-2,3,4,5-Tetrahydropyridine-2-carboxylate <=> L-Pipecolate (R08414). Catalysed by L-pipecolate oxidase: DEW08_22250.
trans-3-Hydroxycinnamate <=> trans-2,3-Dihydroxycinnamate. trans-3-Hydroxycinnamate + Oxygen + NADH + H+ <=> trans-2,3-Dihydroxycinnamate + H2O + NAD+ (R06787, EC 1.14.13.127). Catalysed by 3-(3-hydroxy-phenyl)propionate hydroxylase: DEW08_07780.
Acetate <=> Acetyl-CoA. ATP + Acetate + CoA <=> AMP + Diphosphate + Acetyl-CoA (R00235, EC 6.2.1.1). Catalysed by acetyl-CoA synthetase: DEW08_02685, acs (DEW08_17160), DEW08_23045.
CO2 <=> Formate. CO2 + Hydrogen <=> Formate (R12754, EC 1.17.98.5). Catalysed by formate dehydrogenase (hydrogenase) / hydrogen-dependent carbon dioxide reductase: DEW08_05275.
10-Formyltetrahydrofolate <=> 5,10-Methenyltetrahydrofolate. 5,10-Methenyltetrahydrofolate + H2O <=> 10-Formyltetrahydrofolate + H+ (R01655, EC 3.5.4.9). Catalysed by methylenetetrahydrofolate dehydrogenase (NADP+) / methenyltetrahydrofolate cyclohydrolase: DEW08_17715.
5,10-Methenyltetrahydrofolate <=> 5,10-Methylenetetrahydrofolate. 5,10-Methylenetetrahydrofolate + NADP+ <=> 5,10-Methenyltetrahydrofolate + NADPH (R01220, EC 1.5.1.5). Catalysed by methylenetetrahydrofolate dehydrogenase (NADP+) / methenyltetrahydrofolate cyclohydrolase: DEW08_17715.
5,10-Methylenetetrahydrofolate <=> 5-Methyltetrahydrofolate. 5-Methyltetrahydrofolate + NAD+ <=> 5,10-Methylenetetrahydrofolate + NADH + H+ (R07168, EC 1.5.1.54). Catalysed by methylenetetrahydrofolate reductase (NADH): DEW08_10625.
(2R)-3-Sulfolactate <=> 3-Sulfopyruvate. (2R)-3-Sulfolactate + NAD+ <=> 3-Sulfopyruvate + NADH + H+ (R07136, EC 1.1.1.37). Catalysed by malate dehydrogenase: mdh.
D-Glyceraldehyde <=> D-Glycerate. D-Glyceraldehyde + H2O + Oxidized ferredoxin <=> D-Glycerate + H+ + Reduced ferredoxin (R08571, EC 1.2.7.5). Catalysed by aldehyde:ferredoxin oxidoreductase: DEW08_25420.
L-Aspartate <=> 4-Phospho-L-aspartate. ATP + L-Aspartate <=> ADP + 4-Phospho-L-aspartate (R00480, EC 2.7.2.4). Catalysed by aspartate kinase: DEW08_08060.
4-Phospho-L-aspartate <=> L-Aspartate 4-semialdehyde. L-Aspartate 4-semialdehyde + Orthophosphate + NADP+ <=> 4-Phospho-L-aspartate + NADPH + H+ (R02291, EC 1.2.1.11). Catalysed by aspartate-semialdehyde dehydrogenase: DEW08_13640, DEW08_16435.
3-Oxopropanoate <=> Acetyl-CoA. 3-Oxopropanoate + CoA + NAD+ <=> Acetyl-CoA + CO2 + NADH + H+ (R00705, EC 1.2.1.18, 1.2.1.27). Catalysed by malonate-semialdehyde dehydrogenase (acetylating) / methylmalonate-semialdehyde dehydrogenase: mmsA (DEW08_26425), mmsA (DEW08_27665).
3-Oxopropanoate <=> Acetyl-CoA. 3-Oxopropanoate + CoA + NADP+ <=> Acetyl-CoA + CO2 + NADPH + H+ (R00706, EC 1.2.1.18). Catalysed by malonate-semialdehyde dehydrogenase (acetylating) / methylmalonate-semialdehyde dehydrogenase: mmsA.
D-Fructose 6-phosphate <=> D-Fructose 1,6-bisphosphate. ATP + D-Fructose 6-phosphate <=> ADP + D-Fructose 1,6-bisphosphate (R00756, EC 2.7.1.11). Catalysed by ATP-dependent phosphofructokinase / diphosphate-dependent phosphofructokinase: DEW08_13510, DEW08_20535.
(S)-Malate <=> Pyruvate + CO2. (S)-Malate + NADP+ <=> Pyruvate + CO2 + NADPH + H+ (R00216, EC 1.1.1.40). Catalysed by malate dehydrogenase (oxaloacetate-decarboxylating)(NADP+): DEW08_04385, DEW08_18160, DEW08_26690.
2-Oxo-2,3-dihydrofuran-5-acetate <=> 3-Oxoadipate. 2-Oxo-2,3-dihydrofuran-5-acetate + H2O <=> 3-Oxoadipate (R02991, EC 3.1.1.24). Catalysed by 3-oxoadipate enol-lactonase: pcaD (DEW08_28265).
Methanol <=> Formaldehyde. Methanol + 2 Ferricytochrome cL <=> Formaldehyde + 2 Ferrocytochrome cL + 2 H+ (R01146, EC 1.1.2.10). Catalysed by lanthanide-dependent methanol dehydrogenase: DEW08_25260.
Thiosulfate <=> Sulfate. Thiosulfate + 5 H2O + 8 Ferricytochrome c <=> 2 Sulfate + 8 Ferrocytochrome c + 10 H+ (R10151). Catalysed by sulfur-oxidizing protein SoxY: DEW08_25190, DEW08_27320.
(Z)-But-2-ene-1,2,3-tricarboxylate <=> (2S,3R)-3-Hydroxybutane-1,2,3-tricarboxylate. (2S,3R)-3-Hydroxybutane-1,2,3-tricarboxylate <=> (Z)-But-2-ene-1,2,3-tricarboxylate + H2O (R04425, EC 4.2.1.99). Catalysed by aconitate hydratase 2 / 2-methylisocitrate dehydratase: acnB; aconitate hydratase A / 2-methylisocitrate dehydratase: acnA.
Acetaldehyde <=> Acetate. Acetaldehyde + NAD+ + H2O <=> Acetate + NADH + H+ (R00710, EC 1.2.1.3). Catalysed by aldehyde dehydrogenase (NAD+): DEW08_02340, DEW08_23235.
Acetaldehyde <=> Acetate. Acetaldehyde + NADP+ + H2O <=> Acetate + NADPH + H+ (R00711, EC 1.2.1.-). Catalysed by aldehyde dehydrogenase: DEW08_27270.
Acetylene <=> Ethylene. Acetylene + Reduced ferredoxin + 2 H+ + ATP + H2O <=> Ethylene + Oxidized ferredoxin + ADP + Orthophosphate (R05496, EC 1.18.6.1). Catalysed by nitrogenase molybdenum-iron protein alpha chain: nifD (DEW08_14775); nitrogenase iron protein NifH: nifH (DEW08_14770); nitrogenase molybdenum-iron protein beta chain: nifK (DEW08_14780).
Glycolate <=> Glyoxylate. Glycolate + Oxygen <=> Glyoxylate + Hydrogen peroxide (R00475, EC 1.1.3.15). Catalysed by glycolate dehydrogenase FAD-linked subunit: DEW08_09645; glycolate dehydrogenase FAD-binding subunit: DEW08_09650; glycolate dehydrogenase iron-sulfur subunit: DEW08_09655.
Glycolate <=> Glyoxylate. Glycolate + Acceptor <=> Glyoxylate + Reduced acceptor (R00476, EC 1.1.99.14). Catalysed by glycolate dehydrogenase FAD-linked subunit: DEW08_09645; glycolate dehydrogenase FAD-binding subunit: DEW08_09650; glycolate dehydrogenase iron-sulfur subunit: DEW08_09655.
Glycolate <=> Glyoxylate. Glycolate + NAD+ <=> Glyoxylate + NADH + H+ (R00717, EC 1.1.1.26). Catalysed by glyoxylate reductase: DEW08_06970.
Succinate <=> Succinyl-CoA. Succinyl-CoA + Acetate <=> Acetyl-CoA + Succinate (R10343, EC 2.8.3.18). Catalysed by succinyl-CoA:acetate CoA-transferase: DEW08_02355.
Fumarate + Acetoacetate <=> 4-Fumarylacetoacetate. Acetoacetate + Fumarate <=> 4-Fumarylacetoacetate + H2O (R01364, EC 3.7.1.2). Catalysed by fumarylacetoacetate (FAA) hydrolase: DEW08_07760.
(S)-Malate <=> Glyoxylate. (S)-Malate + CoA <=> Acetyl-CoA + H2O + Glyoxylate (R00472, EC 2.3.3.9). Catalysed by malate synthase: DEW08_02920.
Pyruvate <=> Phosphoenolpyruvate. ATP + Pyruvate <=> ADP + Phosphoenolpyruvate (R00200, EC 2.7.1.40). Catalysed by pyruvate kinase: pyk (DEW08_27095), pyk (DEW08_28930).
Phosphoenolpyruvate <=> 3-Phosphonopyruvate (R00661, EC 5.4.2.9). Catalysed by phosphoenolpyruvate phosphomutase: aepX (DEW08_28020).
3-Phosphonopyruvate <=> Phosphonoacetaldehyde. 3-Phosphonopyruvate <=> Phosphonoacetaldehyde + CO2 (R04053, EC 4.1.1.82). Catalysed by phosphonopyruvate decarboxylase: aepY (DEW08_28015).
Phosphonoacetaldehyde <=> Acetaldehyde. Phosphonoacetaldehyde + H2O <=> Acetaldehyde + Orthophosphate (R00747, EC 3.11.1.1). Catalysed by phosphonoacetaldehyde hydrolase: DEW08_01190.
Pyruvate <=> Acetyl-CoA. Pyruvate + CoA + NAD+ <=> Acetyl-CoA + CO2 + NADH + H+ (R00209, EC 1.2.1.104). Catalysed by pyruvate dehydrogenase E1 component subunit alpha: pdhA (DEW08_13200); pyruvate dehydrogenase E1 component subunit beta: DEW08_13195; pyruvate dehydrogenase E1 component: DEW08_24530; dihydrolipoyl dehydrogenase: lpdA (DEW08_13180), DEW08_15530; pyruvate dehydrogenase E2 component (dihydrolipoyllysine-residue acetyltransferase): DEW08_13190, DEW08_25810.
Pyruvate <=> Acetyl-CoA. Acetyl-CoA + Formate <=> CoA + Pyruvate (R00212, EC 2.3.1.54). Catalysed by formate C-acetyltransferase: DEW08_21895, DEW08_25275, DEW08_27155.
Pyruvate + Succinate semialdehyde <=> 2,4-Dihydroxyhept-2-enedioate. Succinate semialdehyde + Pyruvate <=> 2,4-Dihydroxyhept-2-enedioate (R01647, EC 4.1.2.52). Catalysed by 4-hydroxy-2-oxoheptanedioate aldolase: DEW08_00965, DEW08_27925.
Succinate semialdehyde <=> Succinate. Succinate semialdehyde + NAD+ + H2O <=> Succinate + NADH + H+ (R00713, EC 1.2.1.16). Catalysed by succinate-semialdehyde dehydrogenase / glutarate-semialdehyde dehydrogenase: DEW08_22755.
Succinate semialdehyde <=> Succinate. Succinate semialdehyde + NADP+ + H2O <=> Succinate + NADPH + H+ (R00714, EC 1.2.1.16, 1.2.1.79). Catalysed by succinate-semialdehyde dehydrogenase / glutarate-semialdehyde dehydrogenase: DEW08_22755.
(S)-3-Hydroxybutanoyl-CoA <=> Acetoacetyl-CoA. (S)-3-Hydroxybutanoyl-CoA + NADP+ <=> Acetoacetyl-CoA + NADPH + H+ (R01976, EC 1.1.1.157). Catalysed by 3-hydroxybutyryl-CoA dehydrogenase: paaC, DEW08_05720, DEW08_19785, DEW08_23335, DEW08_27840.

This pathway is Microbial metabolism in diverse environments - Azospirillum thermophilum.
KEGG pathway azz01120
Class: Pathway map
